999409.3 (emmamglass/ProbioticsAndWomensHealth): Glycerophospholipid metabolism
Organism: [Clostridium] clostridioforme 90B1
17 reactions and 25 genes.
The model file names no subsystems; reactions are grouped by the subsystem or pathway that their identifiers have in BiGG, VMH, KEGG or MetaCyc, so a group may be only a fragment of its pathway.
The model names genes by KEGG entries, such as lbl:LBL_1850. These are probably homologs, not this organism's own genes.

reaction | equation | compartment | EC | gene rule | PMID
rxn06090_c: Phsophatidyl-L-serine carboxy-lyase | ps_BS + H+ <-> Phosphatidylethanolamine + CO2 | cytosol | 4.1.1.65 | lbl:LBL_1850 or lst:LSS_02669 or lacy:A4V08_25685 or lbj:LBJ_1632 | -
rxn06086_c: Phosphatidylethanolamine phosphatidohydrolase | H2O + Phosphatidylethanolamine <-> H+ + Aminoethanol + 1,2-diacyl-sn-glycerol 3-phosphate | cytosol | 3.1.4.4 | apra:G3A50_08805 | -
rxn06043_c: CTP:phosphatidate cytidyltransferase | 1,2-diacyl-sn-glycerol 3-phosphate + CTP <-> CDP-diacylglycerol + PPi | cytosol | 2.7.7.41 | lacy:A4V08_01945 | -
rxn06045_c: CDPdiacylglycerol:sn-glycerol-3-phosphate 3-phosphatidyltransferase | Glycerol-3-phosphate + CDP-diacylglycerol <-> Phosphatidylglycerophosphate + CMP + H+ | cytosol | 2.7.8.5 | lacy:A4V08_34705 | -
rxn06081_c: Cdp-Diacylglycerol:Phosphatidylglycerol 3-Phosphatidyltransferase | CDP-diacylglycerol + Phosphatidylglycerol <-> Cardiolipin + CMP + H+ | cytosol | 2.7.8.- | lacy:A4V08_12295 | -
rxn07267_c: cardiolipin synthase | 2 Phosphatidylglycerol <-> Cardiolipin + Glycerol | cytosol | 2.7.8.- | bbe:BBR47_55960 or xph:XppCFBP6546_13635 or lacy:A4V08_19290 or anr:Ana3638_18280 or caba:SBC2_45820 or lacy:A4V08_02720 | -
rxn05963_c: Phosphatidylcholine phosphatidohydrolase | Lecithin + H2O <-> Choline + H+ + 1,2-diacyl-sn-glycerol 3-phosphate | cytosol | 3.1.4.4 | apra:G3A50_08805 | -
rxn02450_c: L-2-Lysophosphatidylethanolamine aldehydohydrolase | L-1-Lysophosphatidylethanolamine + H2O <-> Carboxylic acid + H+ + Glycerophosphoethanolamine | cytosol | 3.1.1.5 | dal:Dalk_2094 or aym:YM304_37040 | -
rxn06375_c: 1-Acyl-sn-glycero-3-phosphoethanolamine aldehydohydrolase | L-2-Lysophosphatidylethanolamine + H2O <-> Carboxylic acid + H+ + Glycerophosphoethanolamine | cytosol | 3.1.1.5 | dal:Dalk_2094 or aym:YM304_37040 | -
rxn15666_c: 2-Lysophosphatidylcholine Acylhydrolase | 2-Lysolecithin + H2O <-> Carboxylic acid + H+ + Glycerophosphocholine | cytosol | 3.1.1.5 | dal:Dalk_2094 or aym:YM304_37040 | -
rxn33398_c: Sn-Glycero-3-Phosphocholine Glycerophosphohydrolase | Glycerophosphocholine + H2O -> H+ + Glycerol-3-phosphate + Choline | cytosol | 3.1.4.2, 3.1.4.46 | coh:EAV92_14190 or cbol:CGC65_02295 or bcf:bcf_13095 or lacy:A4V08_19035 or psab:PSAB_21885 | -
rxn00621_c: CTP:sn-glycerol-3-phosphate cytidylyltransferase | Glycerol-3-phosphate + CTP <-> CDPglycerol + PPi | cytosol | 2.7.7.39 | spae:E2C16_11205 | -
rxn37873_c: 1.1.1.8-RXN | NAD + Glycerol-3-phosphate <-> NADH + H+ + Glycerone-phosphate | cytosol | 1.1.1.8, 1.1.1.94 | lacy:A4V08_34610 | -
rxn31786_c: Glycerol-3-Phosphate Dehydrogenase (Nad(P)+)-(Nadp) | NADP + Glycerol-3-phosphate <-> NADPH + H+ + Glycerone-phosphate | cytosol | 1.1.1.94 | lacy:A4V08_34610 | -
rxn28327_c: RXN-6841 | FAD + Glycerol-3-phosphate <-> Glycerone-phosphate + FADH2 | cytosol | 1.1.5.3, 1.1.99.5 | lacy:A4V08_07215 or lacy:A4V08_21165 | -
rxn15365_c: 2-Acyl-sn-glycero-3-phosphocholine acylhydrolase | 3-Lysolecithin + H2O <-> H+ + Glycerophosphocholine + Fatty acid | cytosol | 3.1.1.5 | dal:Dalk_2094 or aym:YM304_37040 | -
rxn29959_c: Glycerophosphodiester phosphodiesterase (Glycerophosphoethanolamine) | Glycerophosphoethanolamine + H2O -> H+ + Glycerol-3-phosphate + Aminoethanol | cytosol | 3.1.4.2, 3.1.4.46 | coh:EAV92_14190 or cbol:CGC65_02295 or bcf:bcf_13095 or lacy:A4V08_19035 or psab:PSAB_21885 | -